Cardiolipin Biosynthesis CL(16:0/i-21:0/i-22:0/a-25:0) (SMP0209233)

Organism: Homo sapiens
Category: Metabolite Pathway / Metabolic

Summary
Cardiolipin (CL) is an important component of the inner mitochondrial membrane where it constitutes about 20% of the total lipid composition. It is essential for the optimal function of numerous enzymes that are involved in mitochondrial energy metabolism (Wikipedia). Cardiolipin biosynthesis occurs mainly in the mitochondria, but there also exists an alternative synthesis route for CDP-diacylglycerol that takes place in the endoplasmic reticulum. This second route may supplement this pathway. All membrane-localized enzymes are coloured dark green in the image. First, dihydroxyacetone phosphate (or glycerone phosphate) from glycolysis is used by the cytosolic enzyme glycerol-3-phosphate dehydrogenase [NAD(+)] to synthesize sn-glycerol 3-phosphate. Second, the mitochondrial outer membrane enzyme glycerol-3-phosphate acyltransferase esterifies an acyl-group to the sn-1 position of sn-glycerol 3-phosphate to form 1-acyl-sn-glycerol 3-phosphate (lysophosphatidic acid or LPA). Third, the enzyme 1-acyl-sn-glycerol-3-phosphate acyltransferase converts LPA into phosphatidic acid (PA or 1,2-diacyl-sn-glycerol 3-phosphate) by esterifying an acyl-group to the sn-2 position of the glycerol backbone. PA is then transferred to the inner mitochondrial membrane to continue cardiolipin synthesis. Fourth, magnesium-dependent phosphatidate cytidylyltransferase catalyzes the conversion of PA into CDP-diacylglycerol. Fifth, CDP-diacylglycerol--glycerol-3-phosphate 3-phosphatidyltransferase synthesizes phosphatidylglycerophosphate (PGP). Sixth, phosphatidylglycerophosphatase and protein-tyrosine phosphatase dephosphorylates PGP to form phosphatidylglycerol (PG). Last, cardiolipin synthase catalyzes the synthesis of cardiolipin by transferring a phosphatidyl group from a second CDP-diacylglycerol to PG. It requires a divalent metal cation cofactor.

Reactions among these elements
1. Dihydroxyacetone phosphate + NADH => Glycerol 3-phosphate + NAD; catalysed by Glycerol-3-phosphate dehydrogenase [NAD(+)], cytoplasmic (GPD1)

Proteins
Glycerol-3-phosphate dehydrogenase [NAD(+)], cytoplasmic (GPD1, P21695); 1-Acyl-sn-glycerol-3-phosphate acyltransferase epsilon (AGPAT5, Q9NUQ2); Phosphatidate cytidylyltransferase 2 (CDS2, O95674); CDP-diacylglycerol--glycerol-3-phosphate 3-phosphatidyltransferase, mitochondrial (PGS1, Q32NB8); Phosphatidylglycerophosphatase and protein-tyrosine phosphatase 1 (PTPMT1, Q8WUK0); Cardiolipin synthase (CRLS1, Q9UJA2); Glycerol-3-phosphate acyltransferase

Genes in the diagram
GPAM

Metabolites
CDP-DG(i-22:0/a-25:0); Coenzyme A; Cytidine monophosphate; Cytidine triphosphate; Dihydroxyacetone phosphate; Glycerol 3-phosphate; Hydrogen Ion; Isoheneicosanoyl-CoA; LysoPA(16:0/0:0); NAD; NADH; PG(16:0/16:0); Phosphate; Pyrophosphate; Water

References
PMID 16678169, PMID 21173190, PMID 22409430, PMID 18238778, PMID 16460752, PMID 24549054, PMID 7772607, PMID 14702039, PMID 17974005